model_exact_candidate (BT287/gem_fork): Peptidoglycan Metabolism
Organism: an organism or community that the file does not name
6 reactions and 4 genes.

reaction | equation | compartment | EC | gene rule | PMID
UGLDDS1: UDP N acetylmuramoyl L alanyl D glutamyl L lysyl D alanyl D alanine synthetase alpha glutamate | D-Alanyl-D-alanine + ATP + UDP-N-acetylmuramoyl-L-alanyl-D-glutamyl-L-lysine → ADP + Phosphate + UDP-N-acetylmuramoyl-L-alanyl-D-glutamyl-L-lysyl-D-alanyl-D-alanine | cytosol | 6.3.2.10 | ogc_987 | -
PAPPT1: Phospho N acetylmuramoyl pentapeptide transferase alpha glutamate | UDP-N-acetylmuramoyl-L-alanyl-D-glutamyl-L-lysyl-D-alanyl-D-alanine + Undecaprenyl phosphate → Undecaprenyl-diphospho-N-acetylmuramoyl-L-alanyl-D-glutamyl-L-lysyl-D-alanyl-D-alanine + UMP | cytosol | 2.7.8.13 | ogc_425 | -
UAGPT1: UDP N acetylglucosamine N acetylmuramyl pentapeptide pyrophosphoryl undecaprenol N acetylglucosamine transferase | Undecaprenyl-diphospho-N-acetylmuramoyl-L-alanyl-D-glutamyl-L-lysyl-D-alanyl-D-alanine + UDP-N-acetyl-D-glucosamine → H+ + Undecaprenyl-diphospho-N-acetylmuramoyl-(N-acetylglucosamine)-L-alanyl-D-glutamyl-L-lysyl-D-alanyl-D-alanine + UDP | cytosol | 2.4.1.227 | ogc_2143 or ogc_11082 | -
UGLDDS2: UDP-N-acetylmuramoyl-L-alanyl-D-glutamyl-L-lysyl-D-alanyl-D-alanine synthetase (gamma-glutamate) | D-Alanyl-D-alanine + ATP + UDP-N-acetylmuramoyl-L-alanyl-gamma-D-glutamyl-L-lysine → ADP + Phosphate + UDP-N-acetylmuramoyl-L-alanyl-gamma-D-glutamyl-L-lysyl-D-alanyl-D-alanine | cytosol | 6.3.2.10 | ogc_987 | -
PAPPT2: Phospho-N-acetylmuramoyl-pentapeptide-transferase (gamma-glutamate) | UDP-N-acetylmuramoyl-L-alanyl-gamma-D-glutamyl-L-lysyl-D-alanyl-D-alanine + Undecaprenyl phosphate → Undecaprenyl-diphospho-N-acetylmuramoyl-L-alanyl-gamma-D-glutamyl-L-lysyl-D-alanyl-D-alanine + UMP | cytosol | 2.7.8.13 | ogc_425 | -
PGPPT3 | Undecaprenyl phosphate + UDP-N-glycolylmuramoyl-L-alanyl-D-glutamyl-meso-2,6-diaminopimeloyl-D-alanyl-D-alanine → Undecaprenyl-diphospho-N-glycolylmuramoyl-L-alanyl-D-glutamyl-meso-2,6-diaminopimeloyl-D-alanyl-D-alanine + UMP | cytosol | - | ogc_425 | -

Genes: ogc_987, ogc_425, ogc_2143, ogc_11082